# Purine metabolism - Lactococcus lactis subsp. cremoris SK11
KEGG pathway llc00230
Organism: Lactococcus lactis subsp. cremoris SK11 (Prokaryotes > Bacteria > Bacilli > Lactococcus)
Derived from the reference map by orthology, which does not show that the pathway is active here.
Class: Metabolism > Nucleotide metabolism

De novo purine biosynthesis, PRPP + glutamine => IMP (module M00048, complete in this genome)
1. 5-Phospho-alpha-D-ribose 1-diphosphate + L-Glutamine => 5-Phosphoribosylamine. 5-Phosphoribosylamine + Diphosphate + L-Glutamate <=> L-Glutamine + 5-Phospho-alpha-D-ribose 1-diphosphate + H2O (R01072, EC 2.4.2.14). Catalysed by amidophosphoribosyltransferase: LACR_1618.
2. 5-Phosphoribosylamine => 5'-Phosphoribosylglycinamide. ATP + 5-Phosphoribosylamine + Glycine <=> ADP + Orthophosphate + 5'-Phosphoribosylglycinamide (R04144, EC 6.3.4.13). Catalysed by phosphoribosylamine---glycine ligase: LACR_1601.
3. 5'-Phosphoribosylglycinamide => 5'-Phosphoribosyl-N-formylglycinamide. 10-Formyltetrahydrofolate + 5'-Phosphoribosylglycinamide <=> Tetrahydrofolate + 5'-Phosphoribosyl-N-formylglycinamide (R04325, EC 2.1.2.2). Catalysed by phosphoribosylglycinamide formyltransferase 1: LACR_1610.
4. 5'-Phosphoribosyl-N-formylglycinamide => 2-(Formamido)-N1-(5'-phosphoribosyl)acetamidine. ATP + 5'-Phosphoribosyl-N-formylglycinamide + L-Glutamine + H2O <=> ADP + Orthophosphate + 2-(Formamido)-N1-(5'-phosphoribosyl)acetamidine + L-Glutamate (R04463, EC 6.3.5.3). Catalysed by phosphoribosylformylglycinamidine synthase subunit PurS: LACR_1621; phosphoribosylformylglycinamidine synthase subunit PurQ / glutaminase: LACR_1620; phosphoribosylformylglycinamidine synthase subunit PurL: LACR_1619.
5. 2-(Formamido)-N1-(5'-phosphoribosyl)acetamidine => Aminoimidazole ribotide. ATP + 2-(Formamido)-N1-(5'-phosphoribosyl)acetamidine <=> ADP + Orthophosphate + Aminoimidazole ribotide (R04208, EC 6.3.3.1). Catalysed by phosphoribosylformylglycinamidine cyclo-ligase: LACR_1611.
6. Aminoimidazole ribotide => 5-Carboxyamino-1-(5-phospho-D-ribosyl)imidazole. ATP + Aminoimidazole ribotide + HCO3- <=> ADP + Orthophosphate + 5-Carboxyamino-1-(5-phospho-D-ribosyl)imidazole (R07404, EC 6.3.4.18). Catalysed by 5-(carboxyamino)imidazole ribonucleotide synthase: LACR_1598.
7. 5-Carboxyamino-1-(5-phospho-D-ribosyl)imidazole <=> 1-(5-Phospho-D-ribosyl)-5-amino-4-imidazolecarboxylate (R07405, EC 5.4.99.18). Catalysed by 5-(carboxyamino)imidazole ribonucleotide mutase: LACR_1599.
8. 1-(5-Phospho-D-ribosyl)-5-amino-4-imidazolecarboxylate <=> 1-(5'-Phosphoribosyl)-5-amino-4-(N-succinocarboxamide)-imidazole. ATP + 1-(5-Phospho-D-ribosyl)-5-amino-4-imidazolecarboxylate + L-Aspartate <=> ADP + Orthophosphate + 1-(5'-Phosphoribosyl)-5-amino-4-(N-succinocarboxamide)-imidazole (R04591, EC 6.3.2.6). Catalysed by phosphoribosylaminoimidazole-succinocarboxamide synthase: LACR_1622.
9. 1-(5'-Phosphoribosyl)-5-amino-4-(N-succinocarboxamide)-imidazole <=> 1-(5'-Phosphoribosyl)-5-amino-4-imidazolecarboxamide. 1-(5'-Phosphoribosyl)-5-amino-4-(N-succinocarboxamide)-imidazole <=> Fumarate + 1-(5'-Phosphoribosyl)-5-amino-4-imidazolecarboxamide (R04559, EC 4.3.2.2). Catalysed by adenylosuccinate lyase: LACR_1804.
10. 1-(5'-Phosphoribosyl)-5-amino-4-imidazolecarboxamide => 1-(5'-Phosphoribosyl)-5-formamido-4-imidazolecarboxamide. 10-Formyltetrahydrofolate + 1-(5'-Phosphoribosyl)-5-amino-4-imidazolecarboxamide <=> Tetrahydrofolate + 1-(5'-Phosphoribosyl)-5-formamido-4-imidazolecarboxamide (R04560, EC 2.1.2.3). Catalysed by phosphoribosylaminoimidazolecarboxamide formyltransferase / IMP cyclohydrolase: LACR_1605.
11. 1-(5'-Phosphoribosyl)-5-formamido-4-imidazolecarboxamide <=> IMP. IMP + H2O <=> 1-(5'-Phosphoribosyl)-5-formamido-4-imidazolecarboxamide (R01127, EC 3.5.4.10). Catalysed by phosphoribosylaminoimidazolecarboxamide formyltransferase / IMP cyclohydrolase: LACR_1605.

Guanine ribonucleotide biosynthesis, IMP => GDP,GTP (module M00050, partly present)
1. IMP => Xanthosine 5'-phosphate. IMP + NAD+ + H2O <=> Xanthosine 5'-phosphate + NADH + H+ (R01130, EC 1.1.1.205). Catalysed by IMP dehydrogenase: LACR_0225.
2. Xanthosine 5'-phosphate => GMP. ATP + Xanthosine 5'-phosphate + Ammonia <=> AMP + Diphosphate + GMP (R01230, EC 6.3.5.2). Catalysed by GMP synthase (glutamine-hydrolysing): LACR_1583. Alternatively: ATP + Xanthosine 5'-phosphate + L-Glutamine + H2O <=> AMP + Diphosphate + GMP + L-Glutamate (R01231, EC 6.3.5.2). Catalysed by GMP synthase (glutamine-hydrolysing): LACR_1583.
3. GMP <=> GDP. ATP + GMP <=> ADP + GDP (R00332, EC 2.7.4.8). Catalysed by guanylate kinase: LACR_2158.
4. GDP <=> GTP. Reaction R00330. No gene is listed for this step.

Adenine ribonucleotide degradation, AMP => Urate (module M00958, partly present)
1. AMP => IMP. Reaction R00181. No gene is listed for this step.
2. IMP => Inosine. IMP + H2O <=> Inosine + Orthophosphate (R01126, EC 3.1.3.5). Catalysed by 5'-nucleotidase: LACR_1194.
3. From the substrate of step 1: AMP => Adenosine. AMP + H2O <=> Adenosine + Orthophosphate (R00183, EC 3.1.3.5). Catalysed by 5'-nucleotidase: LACR_1194.
4. Adenosine => Inosine. Adenosine + H2O <=> Inosine + Ammonia (R01560, EC 3.5.4.4). Catalysed by adenosine deaminase: LACR_0321.
5. Inosine <=> Hypoxanthine. Inosine + Orthophosphate <=> Hypoxanthine + alpha-D-Ribose 1-phosphate (R01863, EC 2.4.2.1). Catalysed by purine-nucleoside phosphorylase: LACR_1003.
6. Hypoxanthine => Xanthine. Reaction R01768 or R01769. No gene is listed for this step.
7. Xanthine => Urate. Reaction R02103 or R02107. No gene is listed for this step.

Adenine ribonucleotide biosynthesis, IMP => ADP,ATP (module M00049, partly present)
1. IMP => N6-(1,2-Dicarboxyethyl)-AMP. GTP + IMP + L-Aspartate <=> GDP + Orthophosphate + N6-(1,2-Dicarboxyethyl)-AMP (R01135, EC 6.3.4.4). Catalysed by adenylosuccinate synthase: LACR_2207.
2. N6-(1,2-Dicarboxyethyl)-AMP => AMP. N6-(1,2-Dicarboxyethyl)-AMP <=> Fumarate + AMP (R01083, EC 4.3.2.2). Catalysed by adenylosuccinate lyase: LACR_1804.
3. AMP <=> ADP. ATP + AMP <=> 2 ADP (R00127, EC 2.7.4.3). Catalysed by adenylate kinase: LACR_2380.
4. ADP <=> ATP. Reaction R00331. No gene is listed for this step.

Guanine ribonucleotide degradation, GMP => Urate (module M00959, partly present)
1. GMP => Guanosine. GMP + H2O <=> Guanosine + Orthophosphate (R01227, EC 3.1.3.5). Catalysed by 5'-nucleotidase: LACR_1194.
2. Guanosine <=> Guanine. Guanosine + Orthophosphate <=> Guanine + alpha-D-Ribose 1-phosphate (R02147, EC 2.4.2.1). Catalysed by purine-nucleoside phosphorylase: LACR_1003.
3. Guanine => Xanthine. Reaction R01676. No gene is listed for this step.
4. Xanthine => Urate. Reaction R02103 or R02107. No gene is listed for this step.

Further reactions
  D-Ribose 5-phosphate => 5-Phospho-alpha-D-ribose 1-diphosphate. ATP + D-Ribose 5-phosphate <=> AMP + 5-Phospho-alpha-D-ribose 1-diphosphate (R01049, EC 2.7.6.1). Catalysed by ribose-phosphate pyrophosphokinase: LACR_2049, LACR_0873.
  1-(5'-Phosphoribosyl)-5-amino-4-imidazolecarboxamide <=> 5-Amino-4-imidazolecarboxyamide. 1-(5'-Phosphoribosyl)-5-amino-4-imidazolecarboxamide + Diphosphate <=> 5-Amino-4-imidazolecarboxyamide + 5-Phospho-alpha-D-ribose 1-diphosphate (R04378, EC 2.4.2.7). Catalysed by adenine phosphoribosyltransferase: LACR_0657.
  Hypoxanthine => IMP. IMP + Diphosphate <=> Hypoxanthine + 5-Phospho-alpha-D-ribose 1-diphosphate (R01132, EC 2.4.2.8). Catalysed by hypoxanthine phosphoribosyltransferase: LACR_1606, LACR_0017.
  Adenine <=> Deoxyadenosine. Deoxyadenosine + Orthophosphate <=> Adenine + 2-Deoxy-D-ribose 1-phosphate (R02557, EC 2.4.2.1). Catalysed by purine-nucleoside phosphorylase: LACR_1003.
  dAMP <=> dADP. ATP + dAMP <=> ADP + dADP (R01547, EC 2.7.4.3). Catalysed by adenylate kinase: LACR_2380.
  dAMP <=> Deoxyadenosine. dAMP + H2O <=> Deoxyadenosine + Orthophosphate (R02088, EC 3.1.3.5). Catalysed by 5'-nucleotidase: LACR_1194.
  Deoxyadenosine => Deoxyinosine. Deoxyadenosine + H2O <=> Deoxyinosine + Ammonia (R02556, EC 3.5.4.4). Catalysed by adenosine deaminase: LACR_0321.
  Deoxyinosine <=> Hypoxanthine. Deoxyinosine + Orthophosphate <=> Hypoxanthine + 2-Deoxy-D-ribose 1-phosphate (R02748, EC 2.4.2.1). Catalysed by purine-nucleoside phosphorylase: LACR_1003.
  AMP <=> Adenine. AMP + Diphosphate <=> Adenine + 5-Phospho-alpha-D-ribose 1-diphosphate (R00190, EC 2.4.2.7). Catalysed by adenine phosphoribosyltransferase: LACR_0657.
  Adenosine <=> Adenine. Adenosine + Orthophosphate <=> Adenine + alpha-D-Ribose 1-phosphate (R01561, EC 2.4.2.1). Catalysed by purine-nucleoside phosphorylase: LACR_1003.
  Xanthine => Xanthosine 5'-phosphate. Xanthosine 5'-phosphate + Diphosphate <=> Xanthine + 5-Phospho-alpha-D-ribose 1-diphosphate (R02142, EC 2.4.2.22, 2.4.2.8). Catalysed by hypoxanthine phosphoribosyltransferase: LACR_1606, LACR_0017; xanthine phosphoribosyltransferase: LACR_1265.
  Xanthosine 5'-phosphate => Xanthosine. Xanthosine 5'-phosphate + H2O <=> Xanthosine + Orthophosphate (R02719, EC 3.1.3.5). Catalysed by 5'-nucleotidase: LACR_1194.
  Xanthosine <=> Xanthine. Xanthosine + Orthophosphate <=> Xanthine + alpha-D-Ribose 1-phosphate (R02297, EC 2.4.2.1). Catalysed by purine-nucleoside phosphorylase: LACR_1003.
  Carbamoyl phosphate => HCO3- + Ammonia. ATP + Ammonia + HCO3- <=> ADP + Carbamoyl phosphate + H2O (R00150, EC 2.7.2.2). Catalysed by carbamate kinase: LACR_2319, LACR_2318.
  ADP => dADP. dADP + Thioredoxin disulfide + H2O <=> Thioredoxin + ADP (R02017, EC 1.17.4.1). Catalysed by ribonucleoside-diphosphate reductase alpha chain: LACR_1061; ribonucleoside-diphosphate reductase beta chain: LACR_1060.
  ATP => dATP. ATP + Formate <=> dATP + CO2 + H2O (R11634, EC 1.1.98.6). Catalysed by ribonucleoside-triphosphate reductase (formate): LACR_0277.
  GMP => IMP. IMP + Ammonia + NADP+ <=> GMP + NADPH + H+ (R01134, EC 1.7.1.7). Catalysed by GMP reductase: LACR_1256.
  Guanine => GMP. GMP + Diphosphate <=> Guanine + 5-Phospho-alpha-D-ribose 1-diphosphate (R01229, EC 2.4.2.22, 2.4.2.8). Catalysed by hypoxanthine phosphoribosyltransferase: LACR_1606, LACR_0017; xanthine phosphoribosyltransferase: LACR_1265.
  GDP => dGDP. dGDP + Thioredoxin disulfide + H2O <=> GDP + Thioredoxin (R02019, EC 1.17.4.1). Catalysed by ribonucleoside-diphosphate reductase alpha chain: LACR_1061; ribonucleoside-diphosphate reductase beta chain: LACR_1060.
  dGTP => dGMP. dGTP + H2O <=> dGMP + Diphosphate (R01855, EC 3.6.1.-). Catalysed by XTP/dITP diphosphohydrolase: LACR_1402.
  dGMP <=> Deoxyguanosine. dGMP + H2O <=> Deoxyguanosine + Orthophosphate (R01968, EC 3.1.3.5). Catalysed by 5'-nucleotidase: LACR_1194.
  dGMP <=> dGDP. ATP + dGMP <=> ADP + dGDP (R02090, EC 2.7.4.8). Catalysed by guanylate kinase: LACR_2158.
  N6-Succino-2-amino-2'-deoxyadenylate => dZMP. N6-Succino-2-amino-2'-deoxyadenylate <=> dZMP + Fumarate (R12851, EC 4.3.2.2). Catalysed by adenylosuccinate lyase: LACR_1804.
  dZMP => dZDP. dZMP + ATP <=> dZDP + ADP (R12852, EC 2.7.4.8). Catalysed by guanylate kinase: LACR_2158.
  Deoxyguanosine <=> Guanine. Deoxyguanosine + Orthophosphate <=> Guanine + 2-Deoxy-D-ribose 1-phosphate (R01969, EC 2.4.2.1). Catalysed by purine-nucleoside phosphorylase: LACR_1003.
  GTP => Guanosine 3'-diphosphate 5'-triphosphate. ATP + GTP <=> AMP + Guanosine 3'-diphosphate 5'-triphosphate (R00429, EC 2.7.6.5). Catalysed by GTP diphosphokinase / guanosine-3',5'-bis(diphosphate) 3'-diphosphatase: LACR_0092; GTP pyrophosphokinase: LACR_0408, LACR_0944.
  Guanosine 3',5'-bis(diphosphate) <=> GDP. Guanosine 3',5'-bis(diphosphate) + H2O <=> GDP + Diphosphate (R00336, EC 3.1.7.2). Catalysed by GTP diphosphokinase / guanosine-3',5'-bis(diphosphate) 3'-diphosphatase: LACR_0092.
  GTP => dGTP. GTP + Formate <=> dGTP + CO2 + H2O (R11633, EC 1.1.98.6). Catalysed by ribonucleoside-triphosphate reductase (formate): LACR_0277.
  ITP => IMP. ITP + H2O <=> IMP + Diphosphate (R00720, EC 3.6.1.66). Catalysed by XTP/dITP diphosphohydrolase: LACR_1402.
  ADP-ribose => D-Ribose 5-phosphate. ADP-ribose + H2O <=> AMP + D-Ribose 5-phosphate (R01054, EC 3.6.1.13, 3.6.1.-). Catalysed by ADP-ribose diphosphatase: LACR_2078.
  alpha-D-Ribose 1-phosphate <=> D-Ribose 5-phosphate (R01057, EC 5.4.2.7). Catalysed by phosphopentomutase: LACR_1001.
  XTP => Xanthosine 5'-phosphate. XTP + H2O <=> Xanthosine 5'-phosphate + Diphosphate (R02720, EC 3.6.1.66). Catalysed by XTP/dITP diphosphohydrolase: LACR_1402.
  dITP => 2'-Deoxyinosine 5'-phosphate. dITP + H2O <=> 2'-Deoxyinosine 5'-phosphate + Diphosphate (R03531, EC 3.6.1.66). Catalysed by XTP/dITP diphosphohydrolase: LACR_1402.
  2',3'-Cyclic AMP => 3'-AMP. 2',3'-Cyclic AMP + H2O <=> 3'-AMP (R03537, EC 3.1.4.16). Catalysed by 2',3'-cyclic-nucleotide 2'-phosphodiesterase / 3'-nucleotidase: LACR_0338.
  3'-AMP => Adenosine. 3'-AMP + H2O <=> Adenosine + Orthophosphate (R01562, EC 3.1.3.6). Catalysed by 2',3'-cyclic-nucleotide 2'-phosphodiesterase / 3'-nucleotidase: LACR_0338.
  2',3'-Cyclic GMP => Guanosine 3'-phosphate. 2',3'-Cyclic GMP + H2O <=> Guanosine 3'-phosphate (R05135, EC 3.1.4.16). Catalysed by 2',3'-cyclic-nucleotide 2'-phosphodiesterase / 3'-nucleotidase: LACR_0338.
  Guanosine 3'-phosphate => Guanosine. Guanosine 3'-phosphate + H2O <=> Guanosine + Orthophosphate (R02148, EC 3.1.3.6). Catalysed by 2',3'-cyclic-nucleotide 2'-phosphodiesterase / 3'-nucleotidase: LACR_0338.

Modules complete in this genome
  De novo purine biosynthesis, PRPP + glutamine => IMP (M00048)
  PRPP biosynthesis, ribose-5P => PRPP (M00005)
